Glycine, serine and threonine metabolism in Homo sapiens
Subsystem of blankName (saracardoso/Metabolic_Models), a genome-scale metabolic model of Homo sapiens. It holds 63 reactions and 50 genes.

1. MAR00457, EC 2.7.1.31
   ATP + glycerate => 3-phospho-D-glycerate + ADP + H+  (cytosol)
   Genes: GLYCTK
   Evidence: PMID 16753811, 216417, 2537226, 6252205

2. MAR03839, EC 1.1.1.95
   3-phospho-D-glycerate + NAD+ <=> 3-phosphonooxypyruvate + H+ + NADH  (cytosol)
   Genes: PHGDH or UBAC2
   Evidence: PMID 14645240

3. MAR03841, EC 2.6.1.52
   3-phosphonooxypyruvate + glutamate <=> 3-phosphoserine + AKG  (cytosol)
   Genes: PSAT1
   Evidence: PMID 12633500, 6089514

4. MAR03843, EC 3.1.3.3
   3-phosphoserine + H2O => Pi + serine  (cytosol)
   Genes: VPS29 or PSPH
   Evidence: PMID 4307821

5. MAR03845, EC 2.1.2.1
   serine + THF <=> 5,10-methylene-THF + glycine + H2O  (cytosol)
   Genes: SHMT1
   Evidence: PMID 10762066, 6821365, 8505317

6. MAR03901, EC 2.1.1.20
   glycine + SAM => H+ + SAH + sarcosine  (cytosol)
   Genes: GNMT
   Evidence: PMID 9597750 Closed in the default model.

7. MAR04700, EC 1.5.8.4
   formaldehyde + H+ + NADPH + sarcosine <=> dimethylglycine + H2O + NADP+  (cytosol)
   Genes: PDPR or DMGDH

8. MAR04582, EC 2.1.4.1
   arginine + glycine <=> guanidinoacetate + ornithine  (cytosol)
   Genes: GATM
   Evidence: PMID 15465786, 9148748

9. Formation of Hexanoyl-Glycine, EC 2.3.1.13
   glycine + hexanoyl-CoA => CoA + H+ + Hexanoyl-Glycine  (cytosol)
   Genes: GLYAT
   Evidence: PMID 500826, 8283379, 22133302, 8725270 Closed in the default model.

10. Formation of Suberyl-Glycine, EC 2.3.1.13
   glycine + Suberyl Coenzyme A => CoA + H+ + Suberyl-Glycine  (cytosol)
   Genes: GLYAT
   Evidence: PMID 2775902, 947635 Closed in the default model.

11. MAR03883, EC 4.3.1.17, 4.3.1.19
   serine => H+ + NH3 + pyruvate  (cytosol)
   Genes: SDS or SDSL or SRR
   Evidence: PMID 4433562

12. MAR04198, EC 2.6.1.51
   pyruvate + serine => alanine + hydroxypyruvate  (cytosol)
   Genes: AGXT
   Evidence: PMID 10347152, 6469715

13. MAR04199, EC 3.5.1.14
   H2O + N-acetyl-L-alanine <=> acetate + alanine  (cytosol)
   Genes: ABHD14A-ACY1 or ACY1
   Evidence: PMID 9518469

14. MAR04200, EC 4.3.1.17, 4.3.1.19
   serine => dehydroalanine + H2O  (cytosol)
   Genes: SDS or SDSL or SRR
   Evidence: PMID 4433562

15. MAR03974, EC 4.3.1.17, 4.3.1.19
   dehydroalanine + H2O => H+ + NH3 + pyruvate  (cytosol)
   Genes: SDS or SDSL or SRR
   Evidence: PMID 15618015, 4156834

16. MAR00460, EC 2.7.1.31
   ATP + glycerate => 3-phospho-D-glycerate + ADP + H+  (mitochondria)
   Genes: GLYCTK
   Evidence: PMID 16753811, 216417, 2537226, 6252205

17. MAR03750, EC 2.3.1.13
   CoA + H+ + isobutyrylglycine => glycine + isobutyryl-CoA  (mitochondria)
   Genes: GLYAT or GLYATL2 or GLYATL1
   Evidence: PMID 3707752 Closed in the default model.

18. MAR03771, EC 2.3.1.13
   CoA + H+ + isovalerylglycine <=> glycine + isovaleryl-CoA  (mitochondria)
   Genes: GLYAT or GLYATL2 or GLYATL1
   Evidence: PMID 3707752

19. MAR03782, EC 2.3.1.13
   2-methylbutyryl-CoA + glycine <=> 2-methylbutyrylglycine + CoA + H+  (mitochondria)
   Genes: GLYAT or GLYATL2 or GLYATL1
   Evidence: PMID 3707752

20. MAR03847, EC 2.3.1.29
   CoA + L-2-amino-3-oxobutanoic acid <=> acetyl-CoA + glycine  (mitochondria)
   Genes: GCAT

21. Acetylation of Glycine
   acetyl-CoA + glycine => CoA + H+ + Acetyl-Glycine  (mitochondria)
   Evidence: PMID 24816252

22. Acetylation of Threonine
   acetyl-CoA + threonine => CoA + H+ + Acetyl-Threonine  (mitochondria)
   Evidence: PMID 24816252 Closed in the default model.

23. Acetylation of Homoserine
   acetyl-CoA + homoserine => CoA + H+ + Acetylhomoserine  (mitochondria)
   Evidence: PMID 24816252 Closed in the default model.

24. MAR04742, EC 2.3.1.37
   glycine + H+ + succinyl-CoA => 5-aminolevulinate + CO2 + CoA  (mitochondria)
   Genes: ALAS1 or ALAS2 or CPNE7
   Evidence: PMID 7592562 Closed in the default model.

25. MAR04792, EC 2.1.2.1
   5,10-methylene-THF + glycine + H2O <=> serine + THF  (mitochondria)
   Genes: SHMT2
   Evidence: PMID 10762066, 6821365, 8505317

26. MAR08434, EC 1.8.1.4, 2.1.2.10
   S-aminomethyldihydrolipoamide + THF => 5,10-methylene-THF + dihydrolipoamide + H+ + NH3  (mitochondria)
   Genes: DLD and GCSH and AMT and GLDC Closed in the default model.

27. MAR06409, EC 1.8.1.4, 2.1.2.10
   H+ + lipoamide + NADH <=> dihydrolipoamide + NAD+  (mitochondria)
   Genes: DLD and GCSH and AMT and GLDC
   Evidence: PMID 2643922

28. MAR08436, EC 1.8.1.4, 2.1.2.10
   S-aminomethyldihydrolipoylprotein + THF => 5,10-methylene-THF + dihydrolipoylprotein + H+ + NH3  (mitochondria)
   Genes: DLD and GCSH and AMT and GLDC Closed in the default model.

29. MAR08433, EC 1.8.1.4, 2.1.2.10
   glycine + H+ + lipoamide => CO2 + S-aminomethyldihydrolipoamide  (mitochondria)
   Genes: DLD and GCSH and AMT and GLDC Closed in the default model.

30. MAR08435, EC 1.4.4.2
   glycine + H+ + lipoylprotein => CO2 + S-aminomethyldihydrolipoylprotein  (mitochondria)
   Genes: DLD and GCSH and AMT and GLDC Closed in the default model.

31. Formation of Propionyl-Glycine, EC 2.3.1.13
   glycine + propanoyl-CoA => CoA + H+ + Propionyl-Glycine  (mitochondria)
   Genes: GLYAT Closed in the default model.

32. Formation of Tiglylglycine, EC 2.3.1.13
   glycine + tiglyl-CoA => CoA + H+ + Tiglyl Glycine  (mitochondria)
   Genes: GLYAT Closed in the default model.

33. MAR03770, EC 1.3.8.5
   3-methylcrotonyl-CoA + FADH2 <=> FAD + isovaleryl-CoA  (mitochondria)
   Genes: ACADSB

34. MAR03752, EC 1.3.8.5
   FADH2 + methacrylyl-CoA <=> FAD + isobutyryl-CoA  (mitochondria)
   Genes: ACADSB

35. MAR03772, EC 2.3.1.13
   3-methylcrotonoylglycine + CoA + H+ => 3-methylcrotonyl-CoA + glycine  (mitochondria)
   Genes: GLYAT or GLYATL2 or GLYATL1
   Evidence: PMID 657530, 11406611 Closed in the default model.

36. MAR03784, EC 1.3.8.5
   2-methylbutyryl-CoA + FAD <=> FADH2 + tiglyl-CoA  (mitochondria)
   Genes: ACADSB

37. MAR03849, EC 1.5.3.1, 1.5.99.1
   H2O + O2 + sarcosine => formaldehyde + glycine + H2O2  (peroxisome)
   Genes: SARDH or PIPOX Closed in the default model.

38. MAR04789, EC 1.4.3.3
   glycine + H2O + O2 => glyoxalate + H+ + H2O2 + NH3  (peroxisome)
   Genes: DAO Closed in the default model.

39. MAR04791, EC 2.6.1.44
   alanine + glyoxalate => glycine + pyruvate  (peroxisome)
   Genes: AGXT Closed in the default model.

40. MAR04467, EC 2.6.1.51
   pyruvate + serine => alanine + hydroxypyruvate  (peroxisome)
   Genes: AGXT Closed in the default model.

41. MAR03852, EC 1.4.3.21
   aminoacetone + H2O + O2 => H+ + H2O2 + methylglyoxal + NH3  (cytosol)
   Genes: AOC3

42. MAR03856, EC 1.1.1.79, 1.1.1.81
   H+ + methylglyoxal + NADH => D-lactaldehyde + NAD+  (cytosol)
   Genes: GRHPR

43. MAR03860
   H+ + L-2-amino-3-oxobutanoic acid => aminoacetone + CO2  (mitochondria)

44. MAR03939, EC 2.3.1.37
   2-amino-3-oxoadipate + CoA => glycine + succinyl-CoA  (mitochondria)
   Genes: ALAS1 or ALAS2 or CPNE7
   Evidence: PMID 7592562 Closed in the default model.

45. MAR04584, EC 2.7.3.2
   ATP + creatine <=> ADP + creatine-phosphate + H+  (cytosol)
   Genes: CKM or CKMT2 or CKB or CKMT1A or CKMT1B

46. MAR04696, EC 1.1.99.1
   choline + NAD+ => betaine_aldehyde + H+ + NADH  (cytosol)
   Genes: CHDH

47. MAR04697, EC 1.2.1.8
   betaine_aldehyde + H2O + NAD+ => betaine + 2 H+ + NADH  (cytosol)
   Genes: ALDH7A1
   Evidence: PMID 10505788, 7646513

48. MAR04699, EC 2.1.1.5
   betaine + homocysteine => dimethylglycine + methionine  (cytosol)
   Genes: BHMT2 or BHMT Closed in the default model.

49. MAR04698, EC 1.2.1.8
   betaine_aldehyde + H2O + NADP+ => betaine + 2 H+ + NADPH  (cytosol)
   Genes: ALDH7A1
   Evidence: PMID 10505788, 7646513

50. MAR04788, EC 2.6.1.44
   alanine + glyoxalate => glycine + pyruvate  (mitochondria)
   Genes: AGXT2 or AGXT

51. MAR08437, EC 1.8.1.4, 2.1.2.10
   H+ + lipoylprotein + NADH => dihydrolipoylprotein + NAD+  (mitochondria)
   Genes: DLD and GCSH and AMT and GLDC Closed in the default model.

52. MAR08439, EC 1.5.8.4
   dimethylglycine + FAD + H2O => FADH2 + formaldehyde + sarcosine  (mitochondria)
   Genes: DMGDH

53. MAR08441, EC 1.1.99.1
   choline + FAD => betaine_aldehyde + FADH2  (mitochondria)
   Genes: CHDH

54. MAR08440, EC 1.2.1.8
   betaine_aldehyde + H2O + NAD+ => betaine + 2 H+ + NADH  (mitochondria)
   Genes: ALDH7A1

55. MAR09718, EC 2.7.1.39
   ATP + homoserine => ADP + H+ + O-phospho-L-homoserine  (cytosol)

56. MAR09486, EC 4.2.3.1
   H2O + O-phospho-L-homoserine => Pi + threonine  (cytosol)
   Genes: THNSL1

57. MAR04284
   threonine => acetaldehyde + glycine  (cytosol) Closed in the default model.

58. MAR04348, EC 4.3.1.19
   threonine => 2-oxobutyrate + H+ + NH3  (cytosol)
   Genes: SDS or SDSL

59. MAR08442, EC 1.2.7.2
   2-oxobutyrate + CoA + NAD+ => CO2 + NADH + propanoyl-CoA  (cytosol) Closed in the default model.

60. MAR05392, EC 6.3.2.17
   6 ATP + 6 glutamate + THF => 6 ADP + 6 H+ + 6 Pi + THF-hexaglutamate  (cytosol)
   Genes: FPGS
   Evidence: PMID 16859665, 2645826, 2695555, 7027025, 7142207

61. MAR05393, EC 3.4.19.9
   6 H2O + THF-hexaglutamate => 6 glutamate + THF  (cytosol)
   Genes: GGH
   Evidence: PMID 12909365, 16859665

62. MAR07702, EC 1.1.1.79, 1.1.1.81
   glyoxalate + H+ + NADPH <=> glycolate + NADP+  (cytosol)
   Genes: GRHPR

63. MAR07703, EC 1.1.3.15
   glycolate + O2 => glyoxalate + H2O2  (cytosol)
   Genes: HAO1 or HAO2 Closed in the default model.